A KEGG organism pathway
Organism: Tabrizicola piscis (Prokaryotes > Bacteria > Alphaproteobacteria > Tabrizicola) (part 5 of 8)
The steps and any description are KEGG's general ones. This genome's genes are matched to them by orthology.

Reaction sequence 76
4. 3-Deoxy-D-manno-octulosonate <=> CMP-3-deoxy-D-manno-octulosonate. CTP + 3-Deoxy-D-manno-octulosonate <=> Diphosphate + CMP-3-deoxy-D-manno-octulosonate (R03351, EC 2.7.7.38). Catalysed by 3-deoxy-manno-octulosonate cytidylyltransferase (CMP-KDO synthetase): EI545_10490.

Reaction sequence 77 (genes listed for only part of it)
1. Sulfate <=> Adenylyl sulfate. ATP + Sulfate <=> Diphosphate + Adenylyl sulfate (R00529, EC 2.7.7.4). Catalysed by sulfate adenylyltransferase: EI545_13410.
2. Adenylyl sulfate <=> 3'-Phosphoadenylyl sulfate. Reaction R00509. No gene is listed for this step.
3. 3'-Phosphoadenylyl sulfate <=> Sulfite. Thioredoxin + 3'-Phosphoadenylyl sulfate <=> Thioredoxin disulfide + Sulfite + Adenosine 3',5'-bisphosphate (R02021, EC 1.8.4.8). Catalysed by phosphoadenosine phosphosulfate reductase: EI545_01315.
4. Sulfite <=> Hydrogen sulfide. Hydrogen sulfide + 3 NADP+ + 3 H2O <=> Sulfite + 3 NADPH + 3 H+ (R00858, EC 1.8.1.2). Catalysed by sulfite reductase (NADPH) flavoprotein alpha-component: EI545_04630; sulfite reductase (NADPH) hemoprotein beta-component: EI545_01310.

Reaction sequence 78 (genes listed for only part of it)
1. Pyruvate <=> (R)-2-Methylmalate. Reaction R07399. No gene is listed for this step.
2. (R)-2-Methylmalate <=> 2-Methylmaleate. (R)-2-Methylmalate <=> 2-Methylmaleate + H2O (R03896, EC 4.2.1.35). Catalysed by 3-isopropylmalate/(R)-2-methylmalate dehydratase large subunit: leuC; 3-isopropylmalate/(R)-2-methylmalate dehydratase small subunit: leuD.
3. 2-Methylmaleate <=> D-erythro-3-Methylmalate. 2-Methylmaleate + H2O <=> D-erythro-3-Methylmalate (R03898, EC 4.2.1.35). Catalysed by 3-isopropylmalate/(R)-2-methylmalate dehydratase large subunit: leuC; 3-isopropylmalate/(R)-2-methylmalate dehydratase small subunit: leuD.
4. D-erythro-3-Methylmalate <=> 2-Oxobutanoate. 2-Oxobutanoate + CO2 + NADH + H+ <=> D-erythro-3-Methylmalate + NAD+ (R00994, EC 1.1.1.85). Catalysed by 3-isopropylmalate dehydrogenase: leuB.

Reaction sequence 79 (genes listed for only part of it)
1. Hydroxyproline <=> cis-4-Hydroxy-D-proline (R03296, EC 5.1.1.8). Catalysed by 4-hydroxyproline epimerase: EI545_04770.
2. cis-4-Hydroxy-D-proline <=> 1-Pyrroline-4-hydroxy-2-carboxylate. Reaction R11428. No gene is listed for this step.
3. 1-Pyrroline-4-hydroxy-2-carboxylate <=> 2,5-Dioxopentanoate. 1-Pyrroline-4-hydroxy-2-carboxylate + H2O <=> 2,5-Dioxopentanoate + Ammonia (R02280, EC 3.5.4.22). Catalysed by 1-pyrroline-4-hydroxy-2-carboxylate deaminase: EI545_04745.
4. 2,5-Dioxopentanoate <=> 2-Oxoglutarate. 2,5-Dioxopentanoate + NADP+ + H2O <=> 2-Oxoglutarate + NADPH + H+ (R00264, EC 1.2.1.26, 1.2.1.3). Catalysed by aldehyde dehydrogenase (NAD+): EI545_01480, EI545_09885; 2,5-dioxopentanoate dehydrogenase: EI545_06565.

Reaction sequence 80 (genes listed for only part of it)
1. 1,6-Anhydro-N-acetyl-beta-muramate <=> N-Acetylmuramic acid 6-phosphate. ATP + 1,6-Anhydro-N-acetyl-beta-muramate + H2O <=> ADP + N-Acetylmuramic acid 6-phosphate (R12755, EC 2.7.1.170). Catalysed by anhydro-N-acetylmuramic acid kinase: EI545_19630.
2. N-Acetylmuramic acid 6-phosphate <=> N-Acetylmuramate. Reaction R11785. No gene is listed for this step.
3. N-Acetylmuramate <=> N-Acetylmuramic acid alpha-1-phosphate. N-Acetylmuramate + ATP <=> N-Acetylmuramic acid alpha-1-phosphate + ADP (R11024, EC 2.7.1.221). Catalysed by N-acetylmuramate 1-kinase: EI545_11590.
4. N-Acetylmuramic acid alpha-1-phosphate <=> UDP-N-acetylmuramate. N-Acetylmuramic acid alpha-1-phosphate + UTP <=> UDP-N-acetylmuramate + Diphosphate (R11025, EC 2.7.7.99). Catalysed by N-acetyl-alpha-D-muramate 1-phosphate uridylyltransferase: EI545_11595.

Reaction sequence 81 (genes listed for only part of it)
1. Putrescine <=> N-Acetylputrescine. Reaction R01156. No gene is listed for this step.
2. N-Acetylputrescine <=> N4-Acetylaminobutanal. N-Acetylputrescine + H2O + Oxygen <=> N4-Acetylaminobutanal + Ammonia + Hydrogen peroxide (R04025, EC 1.4.3.4). Catalysed by monoamine oxidase: EI545_14285.
3. N4-Acetylaminobutanal <=> 4-Acetamidobutanoate. N4-Acetylaminobutanal + NAD+ + H2O <=> 4-Acetamidobutanoate + NADH + H+ (R05050, EC 1.2.1.3). Catalysed by aldehyde dehydrogenase (NAD+): EI545_01480, EI545_09885.
4. 4-Acetamidobutanoate <=> 4-Aminobutanoate. Reaction R01987. No gene is listed for this step.

Reaction sequence 82 (genes listed for only part of it)
1. D-Galactose <=> alpha-D-Galactose (R10619, EC 5.1.3.3). Catalysed by aldose 1-epimerase: EI545_02705.
2. alpha-D-Galactose <=> alpha-D-Galactose 1-phosphate. Reaction R01092. No gene is listed for this step.
3. alpha-D-Galactose 1-phosphate + UDP-glucose <=> UDP-alpha-D-galactose + D-Glucose 1-phosphate. Reaction R00955. No gene is listed for this step.
4. UDP-alpha-D-galactose <=> UDP-glucose. UDP-glucose <=> UDP-alpha-D-galactose (R00291, EC 5.1.3.2). Catalysed by UDP-glucose 4-epimerase: galE (EI545_05825), EI545_19085.

Reaction sequence 83
1. Starch <=> D-Glucose 1-phosphate. Starch + Orthophosphate <=> Amylose + D-Glucose 1-phosphate (R02111, EC 2.4.1.1). Catalysed by glycogen phosphorylase: EI545_00530.
2. D-Glucose 1-phosphate <=> D-Glucose 6-phosphate (R08639, EC 5.4.2.2). Catalysed by phosphoglucomutase: EI545_00505.

Further reactions
Catechol <=> 2-Hydroxymuconate semialdehyde. Catechol + Oxygen <=> 2-Hydroxymuconate semialdehyde (R00816, EC 1.13.11.2). Catalysed by catechol 2,3-dioxygenase: EI545_10425.
4-Methylcatechol <=> 2-Hydroxy-5-methyl-cis,cis-muconic semialdehyde. 4-Methylcatechol + Oxygen <=> 2-Hydroxy-5-methyl-cis,cis-muconic semialdehyde (R05295, EC 1.13.11.2). Catalysed by catechol 2,3-dioxygenase: EI545_10425.
Pyruvate <=> Oxaloacetate. ATP + Pyruvate + HCO3- <=> ADP + Orthophosphate + Oxaloacetate (R00344, EC 6.4.1.1). Catalysed by pyruvate carboxylase: pyc (EI545_16730).
2-Oxoglutarate <=> L-Glutamate. L-Glutamate + NADP+ + H2O <=> 2-Oxoglutarate + Ammonia + NADPH + H+ (R00248, EC 1.4.1.13, 1.4.1.3). Catalysed by glutamate dehydrogenase (NAD(P)+): EI545_05655; glutamate synthase (NADPH) large chain: EI545_11190; glutamate synthase (NADPH) small chain: EI545_11180.
5-Methylthio-D-ribose <=> S-Methyl-5-thio-D-ribose 1-phosphate. ATP + 5-Methylthio-D-ribose <=> ADP + S-Methyl-5-thio-D-ribose 1-phosphate (R04143, EC 2.7.1.100). Catalysed by 5-methylthioribose kinase: EI545_10020.
5'-Methylthioadenosine <=> S-Methyl-5-thio-D-ribose 1-phosphate. 5'-Methylthioadenosine + Orthophosphate <=> Adenine + S-Methyl-5-thio-D-ribose 1-phosphate (R01402, EC 2.4.2.28). Catalysed by 5'-methylthioadenosine phosphorylase: EI545_03780; purine-nucleoside/S-methyl-5'-thioadenosine phosphorylase / adenosine deaminase: pgeF.
S-Methyl-5-thio-D-ribose 1-phosphate <=> S-Methyl-5-thio-D-ribulose 1-phosphate (R04420, EC 5.3.1.23). Catalysed by methylthioribose-1-phosphate isomerase: mtnA (EI545_10025).
5-Oxopentanoate <=> Glutarate. 5-Oxopentanoate + NAD+ + H2O <=> Glutarate + NADH + H+ (R02401, EC 1.2.1.20). Catalysed by succinate-semialdehyde dehydrogenase / glutarate-semialdehyde dehydrogenase: EI545_04500, EI545_14440.
Glutarate <=> Glutaryl-CoA. Glutarate + Succinyl-CoA <=> Glutaryl-CoA + Succinate (R13035, EC 2.8.3.-). Catalysed by glutaryl-CoA transferase: EI545_11980.
Glutaryl-CoA <=> Crotonoyl-CoA. Glutaryl-CoA + Electron-transferring flavoprotein <=> Crotonoyl-CoA + Reduced electron-transferring flavoprotein + CO2 (R02488, EC 1.3.8.6). Catalysed by glutaryl-CoA dehydrogenase: EI545_01375.
L-2-Aminoadipate <=> 2-Oxoadipate. L-2-Aminoadipate + 2-Oxoglutarate <=> 2-Oxoadipate + L-Glutamate (R01939, EC 2.6.1.39). Catalysed by 2-aminoadipate transaminase: EI545_15830.
N6-(L-1,3-Dicarboxypropyl)-L-lysine <=> L-Lysine. N6-(L-1,3-Dicarboxypropyl)-L-lysine + NAD+ + H2O <=> L-Lysine + 2-Oxoglutarate + NADH + H+ (R00715, EC 1.5.1.7). Catalysed by saccharopine dehydrogenase (NAD+, L-lysine forming): EI545_09415.
4-Amino-5-hydroxymethyl-2-methylpyrimidine diphosphate + 2-(2-Carboxy-4-methylthiazol-5-yl)ethyl phosphate <=> Thiamin monophosphate. 4-Amino-5-hydroxymethyl-2-methylpyrimidine diphosphate + 2-(2-Carboxy-4-methylthiazol-5-yl)ethyl phosphate <=> Thiamin monophosphate + Diphosphate + CO2 (R10712, EC 2.5.1.3). Catalysed by thiamine-phosphate pyrophosphorylase: EI545_03070.
Demethylmenaquinol <=> Menaquinol. Demethylmenaquinol + S-Adenosyl-L-methionine <=> Menaquinol + S-Adenosyl-L-homocysteine (R09736, EC 2.1.1.163). Catalysed by demethylmenaquinone methyltransferase / 2-methoxy-6-polyprenyl-1,4-benzoquinol methylase: ubiE.
Xylitol <=> D-Xylulose. Xylitol + NAD+ <=> D-Xylulose + NADH + H+ (R01896, EC 1.1.1.14). Catalysed by L-iditol 2-dehydrogenase: EI545_04095.
D-Xylulose <=> D-Xylulose 5-phosphate. ATP + D-Xylulose <=> ADP + D-Xylulose 5-phosphate (R01639, EC 2.7.1.17). Catalysed by xylulokinase: EI545_03685, xylB (EI545_10185).
trans-Cinnamate <=> cis-3-(3-Carboxyethenyl)-3,5-cyclohexadiene-1,2-diol. trans-Cinnamate + Oxygen + NADH + H+ <=> cis-3-(3-Carboxyethenyl)-3,5-cyclohexadiene-1,2-diol + NAD+ (R06783, EC 1.14.12.19). Catalysed by 3-phenylpropionate/trans-cinnamate dioxygenase ferredoxin component: EI545_11045.
2-(1,2-Epoxy-1,2-dihydrophenyl)acetyl-CoA <=> 2-Oxepin-2(3H)-ylideneacetyl-CoA (R09837, EC 5.3.3.18). Catalysed by 2-(1,2-epoxy-1,2-dihydrophenyl)acetyl-CoA isomerase: EI545_01080.
3-Oxo-5,6-dehydrosuberyl-CoA <=> 5-Carboxy-2-pentenoyl-CoA. 3-Oxo-5,6-dehydrosuberyl-CoA + CoA <=> 5-Carboxy-2-pentenoyl-CoA + Acetyl-CoA (R09839, EC 2.3.1.223). Catalysed by 2-(1,2-epoxy-1,2-dihydrophenyl)acetyl-CoA isomerase: EI545_01080.
5-Carboxy-2-pentenoyl-CoA <=> (3S)-3-Hydroxyadipyl-CoA. 5-Carboxy-2-pentenoyl-CoA + H2O <=> (3S)-3-Hydroxyadipyl-CoA (R06942, EC 4.2.1.17). Catalysed by 3-hydroxyacyl-CoA dehydrogenase / enoyl-CoA hydratase / 3-hydroxybutyryl-CoA epimerase: EI545_13915.
(3S)-3-Hydroxyadipyl-CoA <=> 3-Oxoadipyl-CoA. (3S)-3-Hydroxyadipyl-CoA + NAD+ <=> 3-Oxoadipyl-CoA + NADH + H+ (R06941, EC 1.1.1.157, 1.1.1.35). Catalysed by 3-hydroxybutyryl-CoA dehydrogenase: EI545_08230, EI545_11385; 3-hydroxyacyl-CoA dehydrogenase / enoyl-CoA hydratase / 3-hydroxybutyryl-CoA epimerase: EI545_13915.
Coproporphyrin III <=> Fe-coproporphyrin III. Fe-coproporphyrin III + 2 H+ <=> Coproporphyrin III + Fe2+ (R11329, EC 4.99.1.9). Catalysed by protoporphyrin/coproporphyrin ferrochelatase: EI545_10630.
3-Hydroxy-L-kynurenine <=> 3-Hydroxyanthranilate. 3-Hydroxy-L-kynurenine + H2O <=> 3-Hydroxyanthranilate + L-Alanine (R02668, EC 3.7.1.3). Catalysed by kynureninase: EI545_03055, kynU (EI545_20265).
Nicotinate D-ribonucleotide <=> Deamino-NAD+. ATP + Nicotinate D-ribonucleotide <=> Diphosphate + Deamino-NAD+ (R03005, EC 2.7.7.18). Catalysed by nicotinate-nucleotide adenylyltransferase: EI545_07605.
Deamino-NAD+ <=> NAD+. ATP + Deamino-NAD+ + Ammonia <=> AMP + Diphosphate + NAD+ (R00189, EC 6.3.1.5). Catalysed by NAD+ synthase: EI545_07325.
Glycine <=> Iminoglycine. Glycine + Oxygen <=> Iminoglycine + Hydrogen peroxide (R07463, EC 1.4.3.19). Catalysed by glycine oxidase: EI545_08575.
L-Leucine <=> 4-Methyl-2-oxopentanoate. L-Leucine + 2-Oxoglutarate <=> 4-Methyl-2-oxopentanoate + L-Glutamate (R01090, EC 2.6.1.42). Catalysed by branched-chain amino acid aminotransferase: EI545_10275, EI545_10730.
3-Methylbutanoyl-CoA <=> 3-Methylcrotonyl-CoA. 3-Methylbutanoyl-CoA + FAD <=> 3-Methylcrotonyl-CoA + FADH2 (R04095, EC 1.3.8.7). Catalysed by acyl-CoA dehydrogenase: EI545_11355, EI545_14060.
L-Galactose <=> L-Galactono-1,4-lactone. L-Galactose + NAD+ <=> L-Galactono-1,4-lactone + NADH + H+ (R07675, EC 1.1.1.122). Catalysed by D-threo-aldose 1-dehydrogenase: EI545_03700, EI545_10865.
Oxaloacetate <=> L-Aspartate. L-Aspartate + 2-Oxoglutarate <=> Oxaloacetate + L-Glutamate (R00355, EC 2.6.1.1). Catalysed by aspartate aminotransferase: EI545_17430; aspartate aminotransferase: EI545_09040.
Glycine <=> 5-Aminolevulinate. Succinyl-CoA + Glycine <=> 5-Aminolevulinate + CoA + CO2 (R00830, EC 2.3.1.37). Catalysed by 5-aminolevulinate synthase: hemA (EI545_18775), hemA (EI545_19820).
N-Acetyl-L-citrulline <=> L-Citrulline. N-Acetyl-L-citrulline + H2O <=> Acetate + L-Citrulline (R09107, EC 3.5.1.16). Catalysed by acetylornithine deacetylase: argE.
Anthraniloyl-CoA <=> 2-Methylquinolin-4-ol. Anthraniloyl-CoA + 2 Malonyl-CoA <=> 2-Methylquinolin-4-ol + 3 CO2 + 3 CoA (R12049, EC 2.3.1.-). Catalysed by acyl carrier protein: EI545_19455, EI545_20220.
Indoleglycerol phosphate <=> Indole. Indoleglycerol phosphate <=> Indole + D-Glyceraldehyde 3-phosphate (R02340, EC 4.2.1.20). Catalysed by tryptophan synthase alpha chain: EI545_15165; tryptophan synthase beta chain: trpB.
Nitrite <=> Nitric oxide. Nitric oxide + H2O + Ferricytochrome c <=> Nitrite + Ferrocytochrome c + H+ (R00783, EC 1.7.2.1). Catalysed by nitrite reductase (NO-forming): nirK (EI545_04735).
Nitrite <=> Nitric oxide. Nitric oxide + H2O + Oxidized azurin <=> Nitrite + Reduced azurin + H+ (R00785, EC 1.7.2.1). Catalysed by nitrite reductase (NO-forming): nirK.
Acetate <=> Acetyl phosphate. ATP + Acetate <=> ADP + Acetyl phosphate (R00315, EC 2.7.2.1). Catalysed by acetate kinase: EI545_18690.
Acetate <=> Acetyl-CoA. ATP + Acetate + CoA <=> AMP + Diphosphate + Acetyl-CoA (R00235, EC 6.2.1.1). Catalysed by acetyl-CoA synthetase: acs (EI545_07555).
L-Gulonate <=> L-Gulono-1,4-lactone. L-Gulono-1,4-lactone + H2O <=> L-Gulonate (R02933, EC 3.1.1.17). Catalysed by gluconolactonase: EI545_04390.
5,10-Methylenetetrahydrofolate <=> 5-Methyltetrahydrofolate. 5-Methyltetrahydrofolate + NAD+ <=> 5,10-Methylenetetrahydrofolate + NADH + H+ (R07168, EC 1.5.1.54). Catalysed by methylenetetrahydrofolate reductase (NADH): metF (EI545_06515), EI545_20185.
5-Aminopentanal <=> 5-Aminopentanoate. 5-Aminopentanal + NAD+ + H2O <=> 5-Aminopentanoate + NADH + H+ (R12215, EC 1.2.1.19). Catalysed by aminobutyraldehyde dehydrogenase: EI545_09775.
Thiamin monophosphate <=> Thiamine. Thiamin monophosphate + H2O <=> Thiamine + Orthophosphate (R02135, EC 3.1.3.100). Catalysed by ribosome biogenesis GTPase / thiamine phosphate phosphatase: rsgA (EI545_02760).
Thiamine <=> Thiamin diphosphate. ATP + Thiamine <=> AMP + Thiamin diphosphate (R00619, EC 2.7.6.2). Catalysed by thiamine pyrophosphokinase: EI545_17350.
L-Tryptophan <=> Tryptamine. L-Tryptophan <=> Tryptamine + CO2 (R00685, EC 4.1.1.105, 4.1.1.28). Catalysed by aromatic-L-amino-acid/L-tryptophan decarboxylase: EI545_00360, EI545_06265.
2-trans,6-trans-Farnesal <=> Farnesoic acid. 2-trans,6-trans-Farnesal + NAD+ + H2O <=> Farnesoic acid + NADH + H+ (R08146, EC 1.2.1.3). Catalysed by aldehyde dehydrogenase (NAD+): EI545_01480, EI545_09885.
(S)-Malate <=> Glyoxylate. (S)-Malate + CoA <=> Acetyl-CoA + H2O + Glyoxylate (R00472, EC 2.3.3.9). Catalysed by malate synthase: EI545_18320.
5-Hydroxyisourate <=> 5-Hydroxy-2-oxo-4-ureido-2,5-dihydro-1H-imidazole-5-carboxylate. 5-Hydroxyisourate + H2O <=> 5-Hydroxy-2-oxo-4-ureido-2,5-dihydro-1H-imidazole-5-carboxylate (R06601, EC 3.5.2.17). Catalysed by 5-hydroxyisourate hydrolase: uraH (EI545_14190).
(S)-Allantoin <=> Allantoate. (S)-Allantoin + H2O <=> Allantoate (R02425, EC 3.5.2.5). Catalysed by allantoinase: puuE (EI545_14185).
Starch <=> Maltodextrin. Starch + n H2O <=> (n+1) Maltodextrin (R11261, EC 3.2.1.68). Catalysed by isoamylase: glgX (EI545_00510).
L-Threonine <=> 2-Oxobutanoate. L-Threonine <=> 2-Oxobutanoate + Ammonia (R00996, EC 4.3.1.19). Catalysed by threonine dehydratase: ilvA, EI545_15465.
L-Cystathionine <=> L-Cysteine. L-Cystathionine + H2O <=> L-Cysteine + Ammonia + 2-Oxobutanoate (R01001, EC 4.4.1.1). Catalysed by cystathionine gamma-lyase: EI545_01470.
UDP-N-acetyl-alpha-D-glucosamine <=> N-Acetyl-D-mannosamine. UDP-N-acetyl-alpha-D-glucosamine + H2O <=> N-Acetyl-D-mannosamine + UDP (R00414, EC 3.2.1.183). Catalysed by UDP-N-acetylglucosamine 2-epimerase (hydrolysing): neuC (EI545_04040).
L-Tyrosine <=> Tyramine. L-Tyrosine <=> Tyramine + CO2 (R00736, EC 4.1.1.28). Catalysed by aromatic-L-amino-acid/L-tryptophan decarboxylase: EI545_00360, EI545_06265.
Ammonia <=> L-Glutamine. ATP + L-Glutamate + Ammonia <=> ADP + Orthophosphate + L-Glutamine (R00253, EC 6.3.1.2). Catalysed by glutamine synthetase: EI545_07410, glnT (EI545_08515), EI545_14665, EI545_17225, EI545_17235, glnA (EI545_18170).
(2R)-3-Sulfolactate <=> 3-Sulfopyruvate. (2R)-3-Sulfolactate + NAD+ <=> 3-Sulfopyruvate + NADH + H+ (R07136, EC 1.1.1.37). Catalysed by malate dehydrogenase: mdh.
N(gamma)-Acetyldiaminobutyrate <=> Ectoine. N(gamma)-Acetyldiaminobutyrate <=> H2O + Ectoine (R06979, EC 4.2.1.108). Catalysed by L-ectoine synthase: EI545_07970.
L-Tyrosine <=> 3-(4-Hydroxyphenyl)pyruvate. L-Tyrosine + 2-Oxoglutarate <=> 3-(4-Hydroxyphenyl)pyruvate + L-Glutamate (R00734, EC 2.6.1.1, 2.6.1.9). Catalysed by aspartate aminotransferase: EI545_17430; aspartate aminotransferase: EI545_09040; histidinol-phosphate aminotransferase: EI545_13215, EI545_18375.
L-Aspartate <=> Iminoaspartate. L-Aspartate + NAD+ <=> Iminoaspartate + NADH + H+ (R07410, EC 1.4.1.29). Catalysed by iminosuccinate reductase: EI545_14145.
3-Oxopropanoate <=> Acetyl-CoA. 3-Oxopropanoate + CoA + NAD+ <=> Acetyl-CoA + CO2 + NADH + H+ (R00705, EC 1.2.1.18, 1.2.1.27). Catalysed by malonate-semialdehyde dehydrogenase (acetylating) / methylmalonate-semialdehyde dehydrogenase: EI545_19935.
3-Oxopropanoate <=> Acetyl-CoA. 3-Oxopropanoate + CoA + NADP+ <=> Acetyl-CoA + CO2 + NADPH + H+ (R00706, EC 1.2.1.18). Catalysed by malonate-semialdehyde dehydrogenase (acetylating) / methylmalonate-semialdehyde dehydrogenase: EI545_19935.
O-Phospho-L-homoserine <=> L-Threonine. O-Phospho-L-homoserine + H2O <=> L-Threonine + Orthophosphate (R01466, EC 4.2.3.1). Catalysed by threonine synthase: EI545_03815.
Reduced FMN <=> FMN. Reduced FMN + NAD+ <=> FMN + NADH + H+ (R05705, EC 1.5.1.36). Catalysed by flavin-dependent trigonelline monooxygenase, reductase component: EI545_17520.
Trimethylamine <=> 2-(Methylthio)ethanesulfonate. Trimethylamine + Coenzyme M <=> 2-(Methylthio)ethanesulfonate + Dimethylamine (R09124, EC 2.1.1.250). Catalysed by trimethylamine---corrinoid protein Co-methyltransferase: EI545_00500, EI545_01485, EI545_01850, EI545_16240.
D-Galacturonate <=> D-Tagaturonate (R01983, EC 5.3.1.12). Catalysed by glucuronate isomerase: EI545_11295.
Acetoacetate <=> (R)-3-Hydroxybutanoate. (R)-3-Hydroxybutanoate + NAD+ <=> Acetoacetate + NADH + H+ (R01361, EC 1.1.1.30). Catalysed by 3-hydroxybutyrate dehydrogenase: EI545_00205.
1-Dephospho-KDO2-lipid A <=> 1-PEtN-KDO2-lipid A. Phosphatidylethanolamine + 1-Dephospho-KDO2-lipid A <=> Diacylglycerol + 1-PEtN-KDO2-lipid A (R12202, EC 2.7.8.43). Catalysed by lipid A ethanolaminephosphotransferase: EI545_13835.
3-Aminopropanal <=> beta-Alanine. 3-Aminopropanal + NAD+ + H2O <=> beta-Alanine + NADH + H+ (R00904, EC 1.2.1.3). Catalysed by aldehyde dehydrogenase (NAD+): EI545_01480, EI545_09885.
UDP-N-acetyl-alpha-D-glucosamine <=> UDP-N-acetyl-2-amino-2-deoxy-D-glucuronate. UDP-N-acetyl-alpha-D-glucosamine + 2 NAD+ + H2O <=> UDP-N-acetyl-2-amino-2-deoxy-D-glucuronate + 2 NADH + 2 H+ (R00421, EC 1.1.1.136). Catalysed by UDP-N-acetyl-D-glucosamine dehydrogenase: EI545_14760.
S,S-Dimethyl-beta-propiothetin <=> Dimethyl sulfide + Acrylic acid (R02574, EC 4.4.1.3). Catalysed by dimethylpropiothetin dethiomethylase: EI545_18150.
gamma-Carotene <=> 1'-Hydroxy-gamma-carotene. gamma-Carotene + H2O <=> 1'-Hydroxy-gamma-carotene (R07516, EC 4.2.1.131). Catalysed by carotenoid 1,2-hydratase: EI545_18920.
1'-Hydroxy-1',2'-dihydro-beta,psi-caroten-4'-one <=> Thiothece-474. 1'-Hydroxy-1',2'-dihydro-beta,psi-caroten-4'-one + S-Adenosyl-L-methionine <=> Thiothece-474 + S-Adenosyl-L-homocysteine (R12753, EC 2.1.1.210). Catalysed by demethylspheroidene O-methyltransferase: EI545_18935.
1D-myo-Inositol 3-phosphate <=> myo-Inositol. 1D-myo-Inositol 3-phosphate + H2O <=> myo-Inositol + Orthophosphate (R01187, EC 3.1.3.25). Catalysed by myo-inositol-1(or 4)-monophosphatase: EI545_06540, EI545_10950, EI545_11480.
Agmatine <=> Putrescine. Agmatine + H2O <=> Putrescine + Urea (R01157, EC 3.5.3.11). Catalysed by agmatinase: speB (EI545_00785), speB (EI545_10930), EI545_19460.
gamma-L-Glutamylputrescine <=> gamma-Glutamyl-gamma-aminobutyraldehyde. gamma-L-Glutamylputrescine + H2O + Oxygen <=> gamma-Glutamyl-gamma-aminobutyraldehyde + Ammonia + Hydrogen peroxide (R07415, EC 1.4.3.-). Catalysed by gamma-glutamylputrescine oxidase: EI545_17240.
D-arabino-Hex-3-ulose 6-phosphate <=> D-Fructose 6-phosphate (R05339, EC 5.3.1.27). Catalysed by 6-phospho-3-hexuloisomerase: EI545_16820.
5-Hydroxy-L-tryptophan <=> Serotonin. 5-Hydroxy-L-tryptophan <=> Serotonin + CO2 (R02701, EC 4.1.1.28). Catalysed by aromatic-L-amino-acid/L-tryptophan decarboxylase: EI545_00360, EI545_06265.
3,4-Dihydroxy-L-phenylalanine <=> Dopamine. 3,4-Dihydroxy-L-phenylalanine <=> Dopamine + CO2 (R02080, EC 4.1.1.28). Catalysed by aromatic-L-amino-acid/L-tryptophan decarboxylase: EI545_00360, EI545_06265.
6-Phospho-D-gluconate <=> 2-Dehydro-3-deoxy-6-phospho-D-gluconate. 6-Phospho-D-gluconate <=> 2-Dehydro-3-deoxy-6-phospho-D-gluconate + H2O (R02036, EC 4.2.1.12). Catalysed by phosphogluconate dehydratase: EI545_01000.
2-Oxo-2,3-dihydrofuran-5-acetate <=> 3-Oxoadipate. 2-Oxo-2,3-dihydrofuran-5-acetate + H2O <=> 3-Oxoadipate (R02991, EC 3.1.1.24). Catalysed by 3-oxoadipate enol-lactonase: EI545_15470.
sn-Glycerol 3-phosphate <=> 1-Acyl-sn-glycerol 3-phosphate. sn-Glycerol 3-phosphate + Acyl-CoA <=> 1-Acyl-sn-glycerol 3-phosphate + CoA (R00851, EC 2.3.1.15). Catalysed by glycerol-3-phosphate O-acyltransferase: EI545_06885.
1-Acyl-sn-glycerol 3-phosphate <=> Phosphatidate. Phosphatidate + CoA <=> 1-Acyl-sn-glycerol 3-phosphate + Acyl-CoA (R02241, EC 2.3.1.51). Catalysed by 1-acyl-sn-glycerol-3-phosphate acyltransferase: EI545_09185.
(S)-1-Pyrroline-5-carboxylate <=> L-Proline. L-Proline + NAD+ <=> (S)-1-Pyrroline-5-carboxylate + NADH + H+ (R01248, EC 1.5.1.2). Catalysed by pyrroline-5-carboxylate reductase: EI545_13930.
4-Amino-5-hydroxymethyl-2-methylpyrimidine diphosphate + 4-Methyl-5-(2-phosphooxyethyl)thiazole <=> Thiamin monophosphate. 4-Amino-5-hydroxymethyl-2-methylpyrimidine diphosphate + 4-Methyl-5-(2-phosphooxyethyl)thiazole <=> Diphosphate + Thiamin monophosphate (R03223, EC 2.5.1.3). Catalysed by thiamine-phosphate pyrophosphorylase: EI545_03070.
3-(Methylthio)propanoyl-CoA <=> 3-(Methylthio)acryloyl-CoA. 3-(Methylthio)propanoyl-CoA + Acceptor <=> 3-(Methylthio)acryloyl-CoA + Reduced acceptor (R11130, EC 1.3.99.41). Catalysed by 3-(methylsulfanyl)propanoyl-CoA dehydrogenase: EI545_09840, EI545_13875.
Prephenate <=> 3-(4-Hydroxyphenyl)pyruvate. Prephenate + NAD+ <=> 3-(4-Hydroxyphenyl)pyruvate + CO2 + NADH + H+ (R01728, EC 1.3.1.12). Catalysed by cyclohexadieny/prephenate dehydrogenase: EI545_13220.
L-Arogenate <=> L-Tyrosine. L-Arogenate + NAD+ <=> L-Tyrosine + CO2 + NADH + H+ (R00732, EC 1.3.1.43). Catalysed by cyclohexadieny/prephenate dehydrogenase: EI545_13220.
alpha-D-Glucose 6-phosphate <=> D-Glucose 1-phosphate. D-Glucose 1-phosphate <=> alpha-D-Glucose 6-phosphate (R00959, EC 5.4.2.2). Catalysed by phosphoglucomutase: EI545_00505.
4,5-Dihydroxyphthalate <=> 3,4-Dihydroxybenzoate. 4,5-Dihydroxyphthalate <=> 3,4-Dihydroxybenzoate + CO2 (R01635, EC 4.1.1.55). Catalysed by 4,5-dihydroxyphthalate decarboxylase: EI545_11275.
L-Arogenate <=> L-Phenylalanine. L-Arogenate <=> L-Phenylalanine + H2O + CO2 (R00691, EC 4.2.1.51). Catalysed by prephenate dehydratase: EI545_08720.
6-Dehydro-D-glucose <=> D-Glucose. D-Glucose + NADP+ <=> 6-Dehydro-D-glucose + NADPH + H+ (R12997, EC 1.1.1.432). Catalysed by 6-dehydroglucose reductase: EI545_11015.
N-Acylsphingosine <=> Glucosylceramide. UDP-glucose + N-Acylsphingosine <=> UDP + Glucosylceramide (R01497, EC 2.4.1.80). Catalysed by ceramide glucosyltransferase: EI545_15030.
Choline <=> Betaine aldehyde. Choline + Acceptor <=> Betaine aldehyde + Reduced acceptor (R01025, EC 1.1.99.1). Catalysed by choline dehydrogenase: betA (EI545_06440).
D-Arginine <=> 5-Guanidino-2-oxopentanoate. D-Arginine + Acceptor + H2O <=> 5-Guanidino-2-oxopentanoate + Ammonia + Reduced acceptor (R11018, EC 1.4.99.6). Catalysed by D-arginine dehydrogenase: EI545_13065.
Hexadecanoic acid <=> Palmitoyl-CoA. ATP + Hexadecanoic acid + CoA <=> AMP + Palmitoyl-CoA + Diphosphate (R01280, EC 6.2.1.3). Catalysed by long-chain-fatty-acid---CoA ligase: EI545_02230.
Ubiquinone + NADH + H+ => Ubiquinol + NAD+. Ubiquinone + NADH + H+ + 4 H+ <=> Ubiquinol + NAD+ + 4 H+ (R11945, EC 7.1.1.2). Catalysed by NADH-quinone oxidoreductase subunit A: EI545_03550; NADH-quinone oxidoreductase subunit B: EI545_03545; NADH-quinone oxidoreductase subunit C: EI545_03540; NADH-quinone oxidoreductase subunit D: EI545_03535; NADH-quinone oxidoreductase subunit E: nuoE (EI545_03525); NADH-quinone oxidoreductase subunit F: nuoF (EI545_03510); NADH-quinone oxidoreductase subunit G: EI545_03480; NADH-quinone oxidoreductase subunit H: nuoH (EI545_03470); NADH-quinone oxidoreductase subunit I: nuoI (EI545_03465); NADH-quinone oxidoreductase subunit J: EI545_03455; NADH-quinone oxidoreductase subunit K: nuoK (EI545_03445); NADH-quinone oxidoreductase subunit L: EI545_03440; NADH-quinone oxidoreductase subunit M: EI545_03435; NADH-quinone oxidoreductase subunit N: nuoN (EI545_03430).
D-Ribose 5-phosphate <=> 5-Phospho-alpha-D-ribose 1-diphosphate. ATP + D-Ribose 5-phosphate <=> AMP + 5-Phospho-alpha-D-ribose 1-diphosphate (R01049, EC 2.7.6.1). Catalysed by ribose-phosphate pyrophosphokinase: EI545_13305.
2-Oxoadipate <=> Glutaryl-CoA. 2-Oxoadipate + CoA + NAD+ <=> Glutaryl-CoA + CO2 + NADH + H+ (R01933, EC 1.2.1.-). Catalysed by dihydrolipoyl dehydrogenase: lpdA.
Malonyl-[acyl-carrier protein] + Hexadecanoyl-[acp] <=> 3-Oxostearoyl-[acp]. Hexadecanoyl-[acp] + Malonyl-[acyl-carrier protein] <=> 3-Oxostearoyl-[acp] + Acyl-carrier protein + CO2 (R07762, EC 2.3.1.179, 2.3.1.41). Catalysed by 3-oxoacyl-[acyl-carrier-protein] synthase I: EI545_06210, EI545_12530; 3-oxoacyl-[acyl-carrier-protein] synthase II: fabF.
3-Oxostearoyl-[acp] <=> (3R)-3-Hydroxyoctadecanoyl-[acyl-carrier protein]. 3-Oxostearoyl-[acp] + NADPH + H+ <=> (3R)-3-Hydroxyoctadecanoyl-[acyl-carrier protein] + NADP+ (R07763, EC 1.1.1.100). Catalysed by 3-oxoacyl-[acyl-carrier protein] reductase: EI545_03380, EI545_04025, EI545_06755, EI545_07365, fabG.
(3R)-3-Hydroxyoctadecanoyl-[acyl-carrier protein] <=> (2E)-Octadecenoyl-[acp]. (3R)-3-Hydroxyoctadecanoyl-[acyl-carrier protein] <=> (2E)-Octadecenoyl-[acp] + H2O (R07764, EC 2.3.1.-, 4.2.1.-). Catalysed by 3-hydroxyacyl-[acyl-carrier-protein] dehydratase: fabZ.
(2E)-Octadecenoyl-[acp] <=> Octadecanoyl-[acyl-carrier protein]. (2E)-Octadecenoyl-[acp] + NADH + H+ <=> Octadecanoyl-[acyl-carrier protein] + NAD+ (R07765, EC 1.3.1.9). Catalysed by enoyl-[acyl-carrier protein] reductase I: EI545_06215, fabI.
Retinol <=> Retinal. Retinol + NAD+ <=> Retinal + NADH + H+ (R02124, EC 1.1.1.1). Catalysed by S-(hydroxymethyl)glutathione dehydrogenase / alcohol dehydrogenase: EI545_02850.
CoA <=> Acyl-carrier protein. CoA + Apo-[acyl-carrier protein] <=> Adenosine 3',5'-bisphosphate + Acyl-carrier protein (R01625, EC 2.7.8.7). Catalysed by holo-[acyl-carrier protein] synthase: EI545_08325.
Pantetheine 4'-phosphate <=> Dephospho-CoA. Dephospho-CoA + H2O <=> Pantetheine 4'-phosphate + AMP (R03036, EC 3.6.1.9). Catalysed by nucleoside triphosphate diphosphatase: EI545_00805.
Acetyl-CoA <=> Malonyl-CoA. Malonyl-CoA <=> Acetyl-CoA + CO2 (R00233, EC 4.1.1.9). Catalysed by malonyl-CoA decarboxylase: EI545_14980.
Acetoacetyl-CoA <=> Acetoacetate. Succinyl-CoA + Acetoacetate <=> Succinate + Acetoacetyl-CoA (R00410, EC 2.8.3.5). Catalysed by 3-oxoacid CoA-transferase subunit A: EI545_15745; 3-oxoacid CoA-transferase subunit B: EI545_15740.
Acetoacetyl-CoA <=> (S)-3-Hydroxybutanoyl-CoA. (S)-3-Hydroxybutanoyl-CoA + NADP+ <=> Acetoacetyl-CoA + NADPH + H+ (R01976, EC 1.1.1.157). Catalysed by 3-hydroxybutyryl-CoA dehydrogenase: EI545_08230, EI545_11385.
(S)-3-Hydroxybutanoyl-CoA <=> (R)-3-Hydroxybutanoyl-CoA (R03276, EC 5.1.2.3). Catalysed by 3-hydroxyacyl-CoA dehydrogenase / enoyl-CoA hydratase / 3-hydroxybutyryl-CoA epimerase: EI545_13915.
(R)-3-Hydroxybutanoyl-CoA <=> Poly-beta-hydroxybutyrate. n (R)-3-Hydroxybutanoyl-CoA <=> Poly-beta-hydroxybutyrate + n CoA (R04254, EC 2.3.1.304). Catalysed by poly[(R)-3-hydroxyalkanoate] polymerase subunit PhaC: phaC (EI545_05610), EI545_15795.
Poly-beta-hydroxybutyrate <=> (R)-3-((R)-3-Hydroxybutanoyloxy)butanoate. Poly-beta-hydroxybutyrate + H2O <=> Poly[(R)-3-hydroxybutanoate]x + (R)-3-((R)-3-Hydroxybutanoyloxy)butanoate (R05118, EC 3.1.1.75). Catalysed by poly(3-hydroxybutyrate) depolymerase: phaZ (EI545_05605).
3-Oxopropanoate <=> beta-Alanine. L-Alanine + 3-Oxopropanoate <=> Pyruvate + beta-Alanine (R00907, EC 2.6.1.18). Catalysed by beta-alanine--pyruvate transaminase: EI545_00670.
3-Oxopropanoate <=> beta-Alanine. beta-Alanine + 2-Oxoglutarate <=> 3-Oxopropanoate + L-Glutamate (R00908, EC 2.6.1.19). Catalysed by 4-aminobutyrate aminotransferase: EI545_06475.
Methylmalonate <=> (R)-Methylmalonyl-CoA. Methylmalonate + CoA + ATP <=> (R)-Methylmalonyl-CoA + AMP + Diphosphate (R03383, EC 6.2.1.-). Catalysed by malonyl-CoA/methylmalonyl-CoA synthetase: EI545_14985.
2-Chloro-3-oxoadipate <=> 2,5-Dichloro-4-oxohex-2-enedioate. 2,5-Dichloro-4-oxohex-2-enedioate + 2 NADH + 2 H+ <=> 2-Chloro-3-oxoadipate + Hydrochloric acid + 2 NAD+ (R06848, EC 1.3.1.32). Catalysed by maleylacetate reductase: EI545_03180, EI545_15155.
2,5-Dichloro-4-oxohex-2-enedioate <=> 2,5-Dichloro-carboxymethylenebut-2-en-4-olide. 2,5-Dichloro-carboxymethylenebut-2-en-4-olide + H2O <=> 2,5-Dichloro-4-oxohex-2-enedioate (R06835, EC 3.1.1.45). Catalysed by carboxymethylenebutenolidase: EI545_17275.
L-Glutamate <=> L-Glutamine. L-Glutamine + H2O <=> L-Glutamate + Ammonia (R00256, EC 3.5.1.2, 6.3.5.5). Catalysed by carbamoyl-phosphate synthase large subunit: EI545_15220; carbamoyl-phosphate synthase small subunit: EI545_02485; phosphoribosylformylglycinamidine synthase subunit PurQ / glutaminase: purQ.
L-Glutamate <=> D-Glutamate (R00260, EC 5.1.1.3). Catalysed by glutamate racemase: EI545_20045.
2-Oxoglutarate <=> L-Glutamate. 2 L-Glutamate + NADP+ <=> L-Glutamine + 2-Oxoglutarate + NADPH + H+ (R00114, EC 1.4.1.13). Catalysed by glutamate synthase (NADPH) large chain: EI545_11190; glutamate synthase (NADPH) small chain: EI545_11180.
L-Glutamate <=> (S)-1-Pyrroline-5-carboxylate. (S)-1-Pyrroline-5-carboxylate + NAD+ + 2 H2O <=> L-Glutamate + NADH + H+ (R00707, EC 1.2.1.88). Catalysed by RHH-type transcriptional regulator, proline utilization regulon repressor / proline dehydrogenase / delta 1-pyrroline-5-carboxylate dehydrogenase: putA.
2-Oxoglutarate <=> L-Glutamate. L-Glutamate + NAD+ + H2O <=> 2-Oxoglutarate + Ammonia + NADH + H+ (R00243, EC 1.4.1.3). Catalysed by glutamate dehydrogenase (NAD(P)+): EI545_05655.
Glyoxylate <=> Glycolate. Glycolate + NADP+ <=> Glyoxylate + NADPH + H+ (R00465, EC 1.1.1.79). Catalysed by glyoxylate/hydroxypyruvate reductase: EI545_07400.

The pathway described above: Metabolic pathways - Tabrizicola piscis
KEGG pathway taw01100
